Pyrimidine synthesis in Enterococcus faecium HM1072
Subsystem of AGORA2 Enterococcus faecium HM1072, a genome-scale metabolic model of Enterococcus faecium HM1072, version 2.01. It holds 22 reactions and 15 genes.

1. Carbamoyl-Phosphate Synthase (Glutamine-Hydrolysing), EC 6.3.5.5
   2 ATP + L-glutamine + H2O + Bicarbonate -> 2 ADP + Carbamoyl phosphate + L-glutamate + 2 H+ + phosphate  (cytosol)
   Genes: 1157487.3.2009_4.peg or 1157487.3.2010_1.peg
   Rhea 18636; KEGG R00575; MetaNetX MNXR96485

2. aspartate carbamoyltransferase, EC 2.1.3.2
   L-aspartate + Carbamoyl phosphate -> N-Carbamoyl-L-aspartate + H+ + phosphate  (cytosol)
   Genes: 1157487.3.2007_5.peg
   Rhea 20016; KEGG R01397; MetaNetX MNXR96080

3. Dihydroorotase, EC 3.5.2.3
   (S)-dihydroorotate + H2O <-> N-Carbamoyl-L-aspartate + H+  (cytosol)
   Genes: 1157487.3.2008_6.peg
   Rhea 24299; KEGG R01993; MetaNetX MNXR97428

4. CTP Synthase (Glutamine), EC 6.3.4.2
   ATP + L-glutamine + H2O + UTP -> ADP + CTP + L-glutamate + 2 H+ + phosphate  (cytosol)
   Genes: 1157487.3.954_19.peg
   Rhea 26429; KEGG R00573; MetaNetX MNXR96945

5. Fumarate dependent DHORD, EC 1.3.98.1
   (S)-dihydroorotate + Fumarate -> Orotate + Succinate  (cytosol)
   Genes: 1157487.3.2077_9.peg

6. Orotidine-5-phosphate pyrophosphate phosphoribosyltransferase, EC 2.4.2.10
   Orotate + 5-Phospho-alpha-D-ribose 1-diphosphate -> Orotidine 5-phosphate + Diphosphate  (cytosol)
   Genes: 1157487.3.2014_13.peg
   MetaNetX MNXR69599

7. Orotidine-5-Phosphate Decarboxylase, EC 4.1.1.23
   H+ + Orotidine 5-phosphate -> CO2 + UMP  (cytosol)
   Genes: 1157487.3.2013_14.peg
   Rhea 11599; KEGG R00965; MetaNetX MNXR102190

8. Uridine Kinase (ATP:Uridine), EC 2.7.1.213, 2.7.1.48
   ATP + Uridine -> ADP + H+ + UMP  (cytosol)
   Genes: SSM_RS04890
   KEGG R00964; MetaNetX MNXR105162

9. cytidine kinase (dCTP:Cytidine), EC 2.7.1.48
   Cytidine + dCTP -> CMP + dCDP + H+  (cytosol)
   Genes: SSM_RS04890
   MetaNetX MNXR73903

10. cytidine kinase (dUTP:Cytidine), EC 2.7.1.48
   Cytidine + dUTP -> CMP + dUDP + H+  (cytosol)
   Genes: SSM_RS04890
   MetaNetX MNXR73904

11. cytidine kinase (dATP:Cytidine), EC 2.7.1.48
   Cytidine + dATP -> CMP + dADP + H+  (cytosol)
   Genes: SSM_RS04890
   MetaNetX MNXR59265

12. cytidine kinase (dGTP:Cytidine), EC 2.7.1.48
   Cytidine + dGTP -> CMP + dGDP + H+  (cytosol)
   Genes: SSM_RS04890
   MetaNetX MNXR73843

13. cytidine kinase (dTTP:Cytidine), EC 2.7.1.48
   Cytidine + dTTP -> CMP + dTDP + H+  (cytosol)
   Genes: SSM_RS04890
   MetaNetX MNXR73844

14. uridine kinase (GTP:Uridine), EC 2.7.1.48
   GTP + Uridine -> GDP + H+ + UMP  (cytosol)
   Genes: SSM_RS04890
   KEGG R00968; MetaNetX MNXR105163

15. uridine kinase (ITP:Uridine), EC 2.7.1.48
   ITP(3-) + Uridine -> H+ + IDP(3-) + UMP  (cytosol)
   Genes: SSM_RS04890
   KEGG R00970; MetaNetX MNXR105164

16. uridine kinase (UTP:Uridine), EC 2.7.1.48
   Uridine + UTP -> H+ + UDP + UMP  (cytosol)
   Genes: SSM_RS04890
   MetaNetX MNXR73712

17. uridine kinase (dCTP:Uridine), EC 2.7.1.48
   dCTP + Uridine -> dCDP + H+ + UMP  (cytosol)
   Genes: SSM_RS04890
   MetaNetX MNXR73895

18. uridine kinase (dUTP:Uridine), EC 2.7.1.48
   dUTP + Uridine -> dUDP + H+ + UMP  (cytosol)
   Genes: SSM_RS04890
   MetaNetX MNXR73896

19. uridine kinase (dATP:Uridine), EC 2.7.1.48
   dATP + Uridine -> dADP + H+ + UMP  (cytosol)
   Genes: SSM_RS04890
   MetaNetX MNXR59266

20. uridine kinase (dGTP:Uridine), EC 2.7.1.48
   dGTP + Uridine -> dGDP + H+ + UMP  (cytosol)
   Genes: SSM_RS04890
   MetaNetX MNXR73814

21. uridine kinase (dTTP:Uridine), EC 2.7.1.48
   dTTP + Uridine -> dTDP + H+ + UMP  (cytosol)
   Genes: SSM_RS04890
   MetaNetX MNXR73845

22. yUMP synthetase, EC 4.2.1.70
   alpha-D-Ribose 5-phosphate + uracil <-> H2O + Pseudouridine 5-phosphate  (cytosol)
   Genes: (SSM_RS16820 and SSM_RS04475) or unknown genes and SSM_RS13910 and SSM_RS15105 and unknown gene and (SSM_RS09640 or SSM_RS04880))
   MetaNetX MNXR70083